# Flagellar assembly - Chryseobacterium sp. 6424
KEGG pathway chrz02040
Organism: Chryseobacterium sp. 6424 (Prokaryotes > Bacteria > Bacteroidota > Chryseobacterium)
The steps and any description are KEGG's general ones. This genome's genes are matched to them by orthology.
Class: Cellular Processes > Cell motility

## Genes
CO230_01635: hypothetical protein [K02557]
CO230_05210: RNA polymerase subunit sigma [K03086]
rpoN (CO230_02700): RNA polymerase sigma-54 factor [K03092]
